dTDP-L-rhamnose biosynthesis in an organism or community that the file does not name
Subsystem of SRR22360842_bin.8 (ParkinsonLab/Chicken_microbiome), a genome-scale metabolic model of an organism or community that the file does not name. It holds 5 reactions and 1 gene.

1. alpha-D-Glucose 1-phosphate 1,6-phosphomutase (rxn00704_c0), EC 5.4.2.2, 2.7.5.1
   Glucose-1-phosphate ⇌ D-glucose-6-phosphate  (cytosol)
   Genes: k141_86029_1495_5

2. D-Ribose 1,5-phosphomutase (rxn00778_c0), EC 5.4.2.2, 2.7.5.1
   Ribose 1-phosphate ⇌ ribose-5-phosphate  (cytosol)
   Genes: k141_86029_1495_5

3. alpha-D-Hexose 1-phosphate 1,6-phosphomutase (rxn02379_c0), EC 5.4.2.2, 2.7.5.1
   alpha-D-Hexose 1-phosphate ⇌ alpha-D-Hexose 6-phosphate  (cytosol)
   Genes: k141_86029_1495_5

4. alpha-D-glucose 1,6-phosphomutase (rxn12204_c0), EC 5.4.2.2, 2.7.5.1
   Glucose-1-phosphate ⇌ beta-D-Glucose 6-phosphate  (cytosol)
   Genes: k141_86029_1495_5

5. D-Ribose 1,5-phosphomutase (rxn15115_c0), EC 5.4.2.2, 2.7.5.1
   Ribose 1-phosphate ⇌ alpha-D-Ribose 5-phosphate  (cytosol)
   Genes: k141_86029_1495_5